Coproplasma_avistercoris_corn_gapFilled_adapted (ParkinsonLab/Chicken_microbiome): L-isoleucine biosynthesis IV
Organism: an organism or community that the file does not name
15 reactions and 4 genes.

reaction | equation | compartment | EC | gene rule | PMID
L-Leucine:2-oxoglutarate aminotransferase | 2-Oxoglutarate + L-Leucine ⇌ L-Glutamate + 4MOP | cytosol | 2.6.1.42 | k141_270_3933_2932 | -
L-Valine:2-oxoglutarate aminotransferase | 2-Oxoglutarate + L-Valine ⇌ L-Glutamate + 3-Methyl-2-oxobutanoate | cytosol | 2.6.1.42 | k141_270_3933_2932 | -
L-Isoleucine:2-oxoglutarate aminotransferase | 2-Oxoglutarate + L-Isoleucine ⇌ L-Glutamate + 3MOP | cytosol | 2.6.1.42 | k141_270_3933_2932 | -
2,3-Dihydroxy-3-methylbutanoate hydro-lyase | 2,3-Dihydroxy-isovalerate → H2O + 3-Methyl-2-oxobutanoate | cytosol | 4.2.1.9 | k141_243_1553_3211 | -
(R)-2,3-Dihydroxy-3-methylbutanoate hydro-lyase | (2R)-2,3-dihydroxy-3-methylbutanoate → H2O + 3-Methyl-2-oxobutanoate | cytosol | 4.2.1.9 | k141_243_1553_3211 | -
pyruvate:pyruvate acetaldehydetransferase (decarboxylating) | 2 Pyruvate + H+ → CO2 + ALCTT | cytosol | 2.2.1.6, 4.1.3.18 | k141_619_2797_1247 | -
2-Acetolactate pyruvate-lyase (carboxylating) | ALCTT + TPP ⇌ Pyruvate + 2-Hydroxyethyl-ThPP | cytosol | 2.2.1.6, 4.1.3.18 | k141_619_2797_1247 | -
pyruvate:thiamin diphosphate acetaldehydetransferase (decarboxylating) | Pyruvate + H+ + TPP → CO2 + 2-Hydroxyethyl-ThPP | cytosol | 2.2.1.6, 4.1.3.18 | k141_619_2797_1247 | -
(S)-2-Aceto-2-hydroxybutanoate pyruvate-lyase (carboxylating) | 2-Hydroxyethyl-ThPP + 2-Oxobutyrate ⇌ TPP + 2-Aceto-2-hydroxybutanoate | cytosol | 2.2.1.6, 4.1.3.18 | k141_619_2797_1247 | -
(S)-2-Acetolactate pyruvate-lyase (carboxylating) | TPP + (2S)-2-hydroxy-2-methyl-3-oxobutanoate ⇌ Pyruvate + 2-Hydroxyethyl-ThPP | cytosol | 2.2.1.6, 4.1.3.18 | k141_619_2797_1247 | -
pyruvate:2-oxobutanoate acetaldehydetransferase (decarboxylating) | Pyruvate + H+ + 2-Oxobutyrate → CO2 + 2-Aceto-2-hydroxybutanoate | cytosol | 2.2.1.6, 4.1.3.18 | k141_619_2797_1247 | -
ketol-acid reductoisomerase (2-Acetolactate) | H+ + NADPH + 2-Aceto-2-hydroxybutanoate ⇌ NADP + 2,3-Dihydroxy-3-methylvalerate | cytosol | 1.1.1.86, 1.1.1.89 | k141_437_7802_6822 | -
(R)-2,3-Dihydroxy-3-methylpentanoate hydro-lyase | 2,3-Dihydroxy-3-methylvalerate → H2O + 3MOP | cytosol | 4.2.1.9 | k141_243_1553_3211 | -
dihydroxy-acid dehydratase (2,3-dihydroxy-3-methylpentanoate) | 2,3-Dihydroxy-3-methylvalerate → H2O + (R)-2-Oxo-3-methylpentanoate | cytosol | 4.2.1.9 | k141_243_1553_3211 | -
pyruvate:pyruvate acetaldehydetransferase (decarboxylating) | 2 Pyruvate + H+ → CO2 + (2S)-2-hydroxy-2-methyl-3-oxobutanoate | cytosol | 2.2.1.6, 4.1.3.18 | k141_619_2797_1247 | -